['Guanidinoacetic acid exchange'] in an organism or community that the file does not name
Subsystem of Empty model structure (CompBtBs/COBRAxy), a genome-scale metabolic model of an organism or community that the file does not name. It holds 1 reaction.

Boundary reactions, extracellular, leaves the system: guanidinoacetatex.